Glycolysis / Gluconeogenesis in an organism or community that the file does not name
Subsystem of lane122s000521_bin.2.p (franciscozorrilla/soil_auxo), a genome-scale metabolic model of an organism or community that the file does not name. It holds 18 reactions and 22 genes.
The model file names no subsystems; reactions are grouped by the subsystem or pathway that their identifiers have in BiGG, VMH, KEGG or MetaCyc, so a group may be only a fragment of its pathway.

1. Alcohol dehydrogenase (ethanol, NADP) (ALCD2y), EC 1.1.1.1, 1.1.1.184, 1.1.1.2, 1.1.1.21, 1.1.1.71
   Ethanol + NADP+ ⇌ Acetaldehyde + H+ + NADPH  (cytosol)
   Genes: NODE_5_length_289795_cov_10_840155_160 or NODE_7_length_282703_cov_10_347594_214
   KEGG R00746; MetaNetX MNXR95726

2. Enolase (ENO), EC 4.2.1.11
   D-Glycerate 2-phosphate ⇌ H2O + Phosphoenolpyruvate  (cytosol)
   Genes: NODE_10_length_236435_cov_11_640088_142
   Rhea 10164, 10165; KEGG R00658; MetaNetX MNXR97932

3. Pyruvate kinase (PYK), EC 2.7.1.40
   ADP + H+ + Phosphoenolpyruvate → ATP + Pyruvate  (cytosol)
   Genes: NODE_1_length_999778_cov_11_915455_540
   Rhea 18157, 18158; KEGG R00200; MetaNetX MNXR103371

4. Pyruvate dehydrogenase (PDH), EC 1.2.1.51, 1.2.4.1, 1.8.1.4, 2.3.1.12
   CoA + NAD+ + Pyruvate → Acetyl-CoA + CO2 + NADH  (cytosol)
   Genes: NODE_7_length_282703_cov_10_347594_223
   Rhea 28042, 28043; KEGG R00209; MetaNetX MNXR102425

5. Fructose-bisphosphatase (FBP), EC 3.1.3.11
   D-Fructose 1,6-bisphosphate + H2O → D-Fructose 6-phosphate + Phosphate  (cytosol)
   Genes: NODE_5_length_289795_cov_10_840155_241
   Rhea 11064, 11065; MetaNetX MNXR99465

6. Glucose-6-phosphate isomerase (PGI), EC 5.3.1.9
   D-Glucose 6-phosphate ⇌ D-Fructose 6-phosphate  (cytosol)
   Genes: NODE_6_length_288160_cov_12_578424_79
   MetaNetX MNXR102535

7. Aldose 1-epimerase (glucose) (GALM1)
   D-Glucose (glc__bD_c) ⇌ D-Glucose (glc__D_c)  (cytosol)
   Genes: NODE_3_length_467404_cov_12_136510_162
   MetaNetX MNXR138465

8. Hexokinase (D-glucose:ATP) (HEX1), EC 2.7.1.1, 2.7.1.2
   ATP + D-Glucose → ADP + D-Glucose 6-phosphate + H+  (cytosol)
   Genes: NODE_11_length_225616_cov_11_123393_48 or NODE_17_length_107520_cov_10_333032_105 or NODE_25_length_77854_cov_11_297196_31 or NODE_27_length_57600_cov_10_960624_35
   Rhea 17825, 17826; KEGG R00299; MetaNetX MNXR100612

9. Glycine-cleavage complex (GCCc), EC 1.8.1.4
   Dihydrolipolprotein H2S2X + NAD+ → H+ + Lipoylprotein S2X + NADH  (cytosol)
   Genes: NODE_7_length_282703_cov_10_347594_223
   KEGG R03815; MetaNetX MNXR100069

10. Glucose-1-phosphate adenylyltransferase (GLGC), EC 2.7.7.27
   ATP + D-Glucose 1-phosphate + H+ → ADPglucose + Diphosphate  (cytosol)
   Genes: NODE_2_length_593459_cov_11_790907_145
   Rhea 12120, 12121; KEGG R00948; MetaNetX MNXR100243

11. Phosphoenolpyruvate carboxykinase (GTP) (PEPCK_re), EC 4.1.1.32
   GTP + Oxaloacetate → CO2 + GDP + Phosphoenolpyruvate  (cytosol)
   Genes: NODE_3_length_467404_cov_12_136510_20
   Rhea 10388, 10389; KEGG R00431; MetaNetX MNXR102487

12. Phosphoglycerate mutase (PGM), EC 5.4.2.1, 5.4.2.11, 5.4.2.12
   D-Glycerate 2-phosphate ⇌ 3-Phospho-D-glycerate  (cytosol)
   Genes: NODE_1_length_999778_cov_11_915455_905 or NODE_25_length_77854_cov_11_297196_28
   Rhea 15901, 15902; KEGG R01518; MetaNetX MNXR102547

13. Phosphoglycerate kinase (PGK), EC 2.7.2.3
   3-Phospho-D-glycerate + ATP ⇌ 3-Phospho-D-glyceroyl phosphate + ADP  (cytosol)
   Genes: NODE_2_length_593459_cov_11_790907_18
   Rhea 14801, 14802; KEGG R01512; MetaNetX MNXR102538

14. Glyceraldehyde-3-phosphate dehydrogenase (GAPD), EC 1.2.1.12, 1.2.1.59
   Glyceraldehyde 3-phosphate + NAD+ + Phosphate ⇌ 3-Phospho-D-glyceroyl phosphate + H+ + NADH  (cytosol)
   Genes: NODE_2_length_593459_cov_11_790907_14
   Rhea 10300, 10301; KEGG R01061; MetaNetX MNXR100040

15. Glyceraldehyde-3-phosphate dehydrogenase (NAD(P)+) (phosphorylating) (GAPDi_nadp), EC 1.2.1.13, 1.2.1.59
   3-Phospho-D-glyceroyl phosphate + H+ + NADPH → Glyceraldehyde 3-phosphate + NADP+ + Phosphate  (cytosol)
   Genes: NODE_2_length_593459_cov_11_790907_14
   Rhea 10296, 10297; KEGG R01063; MetaNetX MNXR100041

16. Triose-phosphate isomerase (TPI), EC 5.3.1.1
   Dihydroxyacetone phosphate ⇌ Glyceraldehyde 3-phosphate  (cytosol)
   Genes: NODE_1_length_999778_cov_11_915455_56 or NODE_2_length_593459_cov_11_790907_18 or NODE_32_length_27403_cov_10_506002_2
   Rhea 18585, 18586; KEGG R01015; MetaNetX MNXR104918

17. 1,4-alpha-glucan branching enzyme (glycogen -> bglycogen) (GLBRAN2), EC 2.4.1.18
   Glycogen C6H10O5 → Branching glycogen  (cytosol)
   Genes: NODE_2_length_593459_cov_11_790907_144
   MetaNetX MNXR100155

18. Glycogen debranching enzyme (bglycogen -> glycogen) (GLDBRAN2), EC 2.4.1.18
   Branching glycogen → Glycogen C6H10O5  (cytosol)
   Genes: NODE_2_length_593459_cov_11_790907_329
   MetaNetX MNXR100155